SRR9220025.asm1 (Gibbons-Lab/2021_microbiome_course_data): Redox Metabolism
Organism: an organism or community that the file does not name
4 reactions and 5 genes.
The model file names no subsystems; reactions are grouped by the subsystem or pathway that their identifiers have in BiGG, VMH, KEGG or MetaCyc, so a group may be only a fragment of its pathway.

reaction | equation | compartment | EC | gene rule | PMID
Aldehyde dehydrogenase  formaldehyde  NAD | Formaldehyde + H2O + NAD+ -> Formate + 2 H+ + NADH | cytosol | 1.2.1.46 | k141_30_45 or k141_52_12 or k141_55_20 | -
Nitronate Monooxygenase | Ethanolamine + Reduced FMN + O2 -> Acetaldehyde + FMN C17H19N4O9P + Nitrite + 6 H+ | cytosol | - | - | -
CMCBTFL | Carboxymycobactin T (R=8 carbon, final carbon is carboxyl group) [cytosol] + Iron (Fe3+) [extracellular space] -> Iron(III) chelated carboxymycobactin T (R=8 carbon, final carbon is carboxyl group) [cytosol] | several | - | k141_10_60 and k141_9_190 | -
CMCBTFU | Iron(III) chelated carboxymycobactin T (R=8 carbon, final carbon is carboxyl group) -> Carboxymycobactin T (R=8 carbon, final carbon is carboxyl group) + Iron (Fe3+) + H+ | cytosol | - | k141_10_60 and k141_9_190 | -

Genes: k141_30_45, k141_52_12, k141_55_20, k141_10_60, k141_9_190